Phenylalanine Metabolism (SMP0425500)

Organism: [Clostridium] innocuum 2959
Category: Metabolite Pathway / Metabolic
Propagated by homology from SMP0000938

Description
The pathways of the metabolism of phenylalaline begins with the conversion of chorismate to prephenate through a P-protein (chorismate mutase:pheA). Prephenate then interacts with a hydrogen ion through the same previous enzyme resulting in a release of carbon dioxide, water and a phenolpyruvic acid. Three enzymes those enconde by tyrB, aspC and ilvE are involved in catalyzing the third step of these pathways, all three can contribute to the synthesis of phenylalanine: only tyrB and aspC contribute to biosynthesis of tyrosine. Phenolpyruvic acid can also be obtained from a reversivle reaction with ammonia, a reduced acceptor and a D-amino acid dehydrogenase, resulting in a water, an acceptor and a D-phenylalanine, which can be then transported into the periplasmic space by aromatic amino acid exporter. L-phenylalanine also interacts in two reversible reactions, one involved with oxygen through a catalase peroxidase resulting in a carbon dioxide and 2-phenylacetamide. The other reaction involved an interaction with oxygen through a phenylalanine aminotransferase resulting in a oxoglutaric acid and phenylpyruvic acid. L-phenylalanine can be imported into the cytoplasm through an aromatic amino acid:H+ symporter AroP. The compound can also be imported into the periplasmic space through a transporter: L-amino acid efflux transporter.